KBase model GCF_000009125.1: Amino sugar and nucleotide sugar metabolism
Organism: Ralstonia pseudosolanacearum GMI1000
9 reactions and 8 genes.
The model file names no subsystems; reactions are grouped by the subsystem or pathway that their identifiers have in BiGG, VMH, KEGG or MetaCyc, so a group may be only a fragment of its pathway.

1. UDP-N-acetylmuramate:NADP+ oxidoreductase, EC 1.1.1.158, 1.3.1.98
   NADP + UDP-MurNAc <=> NADPH + H+ + UDP-N-acetylglucosamine enolpyruvate  (cytosol)
   Genes: RS_RS12785

2. Phosphoenolpyruvate:UDP-N-acetyl-D-glucosamine 1-carboxyvinyl-transferase, EC 2.5.1.7
   UDP-N-acetylglucosamine + Phosphoenolpyruvate <=> Phosphate + UDP-N-acetylglucosamine enolpyruvate  (cytosol)
   Genes: RS_RS14800

3. chitobiose N-acetylglucosaminohydrolase, EC 3.2.1.52
   H2O + Chitobiose => 2 N-Acetyl-D-glucosamine  (cytosol)
   Genes: RS_RS03870

4. Acetyl-CoA:D-glucosamine-1-phosphate N-acetyltransferase, EC 2.3.1.157
   Acetyl-CoA + D-Glucosamine1-phosphate => CoA + H+ + N-Acetyl-D-glucosamine1-phosphate  (cytosol)
   Genes: RS_RS00875

5. UTP:N-acetyl-alpha-D-glucosamine-1-phosphate uridylyltransferase, EC 2.7.7.23
   UTP + N-Acetyl-D-glucosamine1-phosphate <=> PPi + UDP-N-acetylglucosamine  (cytosol)
   Genes: RS_RS00875

6. UDP-N-acetyl-D-glucosamine 2-epimerase, EC 3.2.1.183, 5.1.3.14
   H2O + UDP-N-acetylglucosamine => UDP + N-Acetyl-D-mannosamine  (cytosol)
   Genes: RS_RS22030 and RS_RS19610

7. UDP-N-acetyl-D-glucosamine 4-epimerase, EC 5.1.3.2, 5.1.3.7
   UDP-N-acetylglucosamine <=> UDP-N-acetyl-D-galactosamine  (cytosol)
   Genes: RS_RS22435

8. UDP-N-acetyl-D-glucosamine 2-epimerase, EC 5.1.3.14
   UDP-N-acetylglucosamine <=> UDP-N-acetyl-D-mannosamine  (cytosol)
   Genes: RS_RS22030 and RS_RS19610

9. D-Glucosamine 1-phosphate 1,6-phosphomutase, EC 5.4.2.10
   D-Glucosamine1-phosphate <=> D-Glucosamine phosphate  (cytosol)
   Genes: RS_RS07665

Genes: RS_RS22030, RS_RS19610, RS_RS22435, RS_RS12785, RS_RS14800, RS_RS03870, RS_RS00875, RS_RS07665